Cardiolipin Biosynthesis CL(a-15:0/i-15:0/17:0/19:0) (PW535222)

Organism: Mus musculus
Category: Metabolic
Propagated by homology from PW411188

Description:
Cardiolipin (CL) is an important component of the inner mitochondrial membrane where it constitutes about 20% of the total lipid composition. It is essential for the optimal function of numerous enzymes that are involved in mitochondrial energy metabolism (Wikipedia). Cardiolipin biosynthesis occurs mainly in the mitochondria, but there also exists an alternative synthesis route for CDP-diacylglycerol that takes place in the endoplasmic reticulum. This second route may supplement this pathway. All membrane-localized enzymes are coloured dark green in the image. First, dihydroxyacetone phosphate (or glycerone phosphate) from glycolysis is used by the cytosolic enzyme glycerol-3-phosphate dehydrogenase [NAD(+)] to synthesize sn-glycerol 3-phosphate. Second, the mitochondrial outer membrane enzyme glycerol-3-phosphate acyltransferase esterifies an acyl-group to the sn-1 position of sn-glycerol 3-phosphate to form 1-acyl-sn-glycerol 3-phosphate (lysophosphatidic acid or LPA). Third, the enzyme 1-acyl-sn-glycerol-3-phosphate acyltransferase converts LPA into phosphatidic acid (PA or 1,2-diacyl-sn-glycerol 3-phosphate) by esterifying an acyl-group to the sn-2 position of the glycerol backbone. PA is then transferred to the inner mitochondrial membrane to continue cardiolipin synthesis. Fourth, magnesium-dependent phosphatidate cytidylyltransferase catalyzes the conversion of PA into CDP-diacylglycerol. Fifth, CDP-diacylglycerol--glycerol-3-phosphate 3-phosphatidyltransferase synthesizes phosphatidylglycerophosphate (PGP). Sixth, phosphatidylglycerophosphatase and protein-tyrosine phosphatase dephosphorylates PGP to form phosphatidylglycerol (PG). Last, cardiolipin synthase catalyzes the synthesis of cardiolipin by transferring a phosphatidyl group from a second CDP-diacylglycerol to PG. It requires a divalent metal cation cofactor.

Proteins:
Glycerol-3-phosphate dehydrogenase [NAD(+)], cytoplasmic (Gpd1, P13707); Glycerol-3-phosphate dehydrogenase [NAD(+)], cytoplasmic (Gpd1, Q5DTS5); 1-Acyl-sn-glycerol-3-phosphate acyltransferase epsilon (Agpat5, Q9D1E8); 1-acyl-sn-glycerol-3-phosphate acyltransferase epsilon (Agpat5, Q8CGN6); Phosphatidate cytidylyltransferase 2 (Cds2, Q99L43); Phosphatidate cytidylyltransferase 2 (Cds2, Q6NSU1); CDP-diacylglycerol--glycerol-3-phosphate 3-phosphatidyltransferase, mitochondrial (Pgs1, Q8BHF7); CDP-diacylglycerol--glycerol-3-phosphate 3-phosphatidyltransferase, mitochondrial (Pgs1, Q8R4R7); Phosphatidylglycerophosphatase and protein-tyrosine phosphatase 1 (Ptpmt1, Q66GT5); Phosphatidylglycerophosphatase and protein-tyrosine phosphatase 1 (Ptpmt1, Q9D622); Glycerol-3-phosphate acyltransferase; Cardiolipin synthase

Genes in the diagram:
Gpam, Crls1

Metabolites:
Anteisopentadecanoyl-CoA; CDP-DG(a-15:0/i-15:0); Coenzyme A; Cytidine monophosphate; Cytidine triphosphate; Dihydroxyacetone phosphate; Glycerol 3-phosphate; Hydrogen Ion; Isopentadecanoyl-CoA; NAD; NADH; PG(16:0/16:0); Phosphate; Pyrophosphate; Water

Reactions among these elements:
1. Dihydroxyacetone phosphate + NADH => Glycerol 3-phosphate + NAD; catalyst: Glycerol-3-phosphate dehydrogenase [NAD(+)], cytoplasmic (Gpd1)